BiGGr 374923_7: Murein Biosynthesis
Organism: Shigella flexneri 1a (genome 374923.7)
15 reactions and 17 genes.

- 2 undecaprenyldiphospho-N-acetyl-(N-acetylglucosaminyl)muramoyl-L-alanyl-D-gamma-glutamyl-meso-2,6-diaminopimeloyl-D-alanyl-D-alanine(4-) [cytosol] -> Two linked disacharide pentapeptide murein units (uncrosslinked, middle of chain) [periplasm] + 2 hydron [cytosol] + 2 ditrans,polycis-undecaprenyl diphosphate(3-) [cytosol]. Murein polymerizing transglycosylase, encoded by (IEOAGEKA_03396 and IEOAGEKA_04565 and IEOAGEKA_01068) or (IEOAGEKA_00895 and IEOAGEKA_03396 and IEOAGEKA_04565) or (IEOAGEKA_01799 and IEOAGEKA_03396 and IEOAGEKA_04565) or (IEOAGEKA_04509 and IEOAGEKA_03396 and IEOAGEKA_04565).
- Two linked disacharide pentapeptide murein units (uncrosslinked, middle of chain) [periplasm] + undecaprenyldiphospho-N-acetyl-(N-acetylglucosaminyl)muramoyl-L-alanyl-D-gamma-glutamyl-meso-2,6-diaminopimeloyl-D-alanyl-D-alanine(4-) [cytosol] -> Three linked disacharide pentapeptide murein units (uncrosslinked, middle of chain) [periplasm] + hydron [cytosol] + ditrans,polycis-undecaprenyl diphosphate(3-) [cytosol]. Murein polymerizing transglycosylase 2 (three linked units), encoded by (IEOAGEKA_04509 and IEOAGEKA_03396 and IEOAGEKA_04565) or (IEOAGEKA_03396 and IEOAGEKA_04565 and IEOAGEKA_01068) or (IEOAGEKA_00895 and IEOAGEKA_03396 and IEOAGEKA_04565) or (IEOAGEKA_01799 and IEOAGEKA_03396 and IEOAGEKA_04565).
- Three linked disacharide pentapeptide murein units (uncrosslinked, middle of chain) -> Three disacharide linked murein units (pentapeptide crosslinked tetrapeptide (A2pm->D-ala) tetrapeptide corsslinked tetrapeptide (A2pm->D-ala)) (middle of chain) + 2 D-alanine in the periplasm. Murein crosslinking transpeptidase 1A:(A2pm->D-ala) (periplasm), encoded by (IEOAGEKA_03924 and IEOAGEKA_04570 and IEOAGEKA_00895) or (IEOAGEKA_03924 and IEOAGEKA_04570 and IEOAGEKA_04509).
- Three disacharide linked murein units (pentapeptide crosslinked tetrapeptide (A2pm->D-ala) tetrapeptide corsslinked tetrapeptide (A2pm->D-ala)) (middle of chain) + H2O -> Three disacharide linked murein units (tetrapeptide crosslinked tetrapeptide (A2pm->D-ala) & tetrapeptide corsslinked tetrapeptide (A2pm->D-ala)) (middle of chain) + D-alanine in the periplasm. Murein D,D-carboxypeptidase (murein5px4px4p) (periplasm), encoded by IEOAGEKA_03921 or IEOAGEKA_01094 or IEOAGEKA_03768 or IEOAGEKA_04403.
- Two linked disacharide pentapeptide murein units (uncrosslinked, middle of chain) -> Two disacharide linked murein units, pentapeptide crosslinked tetrapeptide (A2pm->D-ala) (middle of chain) + D-alanine in the periplasm. Murein crosslinking transpeptidase 1A:(A2pm->D-ala) (periplasm), encoded by (IEOAGEKA_03924 and IEOAGEKA_04570 and IEOAGEKA_00895) or (IEOAGEKA_03924 and IEOAGEKA_04570 and IEOAGEKA_04509).
- Two disacharide linked murein units, pentapeptide crosslinked tetrapeptide (A2pm->D-ala) (middle of chain) + H2O -> Two disacharide linked murein units, tetrapeptide corsslinked tetrapeptide (A2pm->D-ala) (middle of chain) + D-alanine in the periplasm. Murein D,D-carboxypeptidase (murein5px4p) (periplasm), encoded by IEOAGEKA_03921 or IEOAGEKA_01094 or IEOAGEKA_03768 or IEOAGEKA_04403.
- Two disacharide linked murein units, pentapeptide crosslinked tetrapeptide (A2pm->D-ala) (middle of chain) + H2O -> Two disacharide linked murein units, tripeptide crosslinked tetrapeptide (A2pm->D-ala) (middle of chain) + D-alanyl-D-alanine zwitterion in the periplasm. Murein L,D-carboxypeptidase (murein5px4p) (periplasm), encoded by IEOAGEKA_03626 or IEOAGEKA_02517 or IEOAGEKA_03352 or IEOAGEKA_02684 or IEOAGEKA_03790.
- Two linked disacharide pentapeptide murein units (uncrosslinked, middle of chain) -> Two disacharide linked murein units, pentapeptide corsslinked tripeptide (A2pm->A2pm) (middle of chain) + D-alanyl-D-alanine zwitterion in the periplasm. Murein crosslinking transpeptidase 1B:(A2pm->A2pm) (periplasm), encoded by IEOAGEKA_02684 or IEOAGEKA_03626.
- Two disacharide linked murein units, pentapeptide corsslinked tripeptide (A2pm->A2pm) (middle of chain) + H2O -> Two disacharide linked murein units, tripeptide crosslinked tripeptide (A2pm->A2pm) (middle of chain) + D-alanyl-D-alanine zwitterion in the periplasm. Murein L,D-carboxypeptidase (murein5px3p) (periplasm), encoded by IEOAGEKA_03626 or IEOAGEKA_02517 or IEOAGEKA_03352 or IEOAGEKA_02684 or IEOAGEKA_03790.
- Two linked disacharide pentapeptide murein units (uncrosslinked, middle of chain) + H2O -> Two linked disacharide pentapeptide and tetrapeptide murein units (uncrosslinked, middle of chain) + D-alanine in the periplasm. Murein D,D-carboxypeptidase (murein5p5p) (periplasm), encoded by IEOAGEKA_03921 or IEOAGEKA_01094 or IEOAGEKA_03768 or IEOAGEKA_04403.
- Two linked disacharide pentapeptide and tetrapeptide murein units (uncrosslinked, middle of chain) + H2O -> Two linked disacharide tetrapeptide murein units (uncrosslinked, middle of chain) + D-alanine in the periplasm. Murein D,D-carboxypeptidase (murein5p4p) (periplasm), encoded by IEOAGEKA_03921 or IEOAGEKA_01094 or IEOAGEKA_03768 or IEOAGEKA_04403.
- Two linked disacharide tetrapeptide murein units (uncrosslinked, middle of chain) + H2O -> Two linked disacharide tetrapeptide and tripeptide murein units (uncrosslinked, middle of chain) + D-alanine in the periplasm. Murein L,D-carboxypeptidase (murein4p4p) (periplasm), encoded by IEOAGEKA_03626 or IEOAGEKA_02517 or IEOAGEKA_03352 or IEOAGEKA_02684 or IEOAGEKA_03790.
- Two linked disacharide tetrapeptide and tripeptide murein units (uncrosslinked, middle of chain) + H2O -> Two linked disacharide tripeptide murein units (uncrosslinked, middle of chain) + D-alanine in the periplasm. Murein L,D-carboxypeptidase (murein4p3p) (periplasm), encoded by IEOAGEKA_03352 or IEOAGEKA_03790 or IEOAGEKA_02517 or IEOAGEKA_02684 or IEOAGEKA_03626.
- Two linked disacharide pentapeptide murein units (uncrosslinked, middle of chain) + H2O -> Two linked disacharide pentapeptide and tripeptide murein units (uncrosslinked, middle of chain) + D-alanyl-D-alanine zwitterion in the periplasm. Murein L,D-carboxypeptidase (murein5p5p) (periplasm), encoded by IEOAGEKA_03352 or IEOAGEKA_02684 or IEOAGEKA_03790 or IEOAGEKA_03626 or IEOAGEKA_02517.
- Two linked disacharide pentapeptide and tripeptide murein units (uncrosslinked, middle of chain) + H2O -> Two linked disacharide tetrapeptide and tripeptide murein units (uncrosslinked, middle of chain) + D-alanine in the periplasm. Murein D,D-carboxypeptidase (murein5p3p) (periplasm), encoded by IEOAGEKA_03921 or IEOAGEKA_01094 or IEOAGEKA_03768 or IEOAGEKA_04403.